# Vitamin B6 metabolism - Vibrio anguillarum M3
KEGG pathway lag00750
Organism: Vibrio anguillarum M3 (Prokaryotes > Bacteria > other Gammaproteobacteria > Vibrio)
Genes are placed on KEGG's reference pathway by orthology. The organism may not use every step.
Only part of this genome's gene assignments is listed here.
Class: Metabolism > Metabolism of cofactors and vitamins

[Pyridoxal phosphate biosynthesis, erythrose-4P => pyridoxal-P (module M00124, complete in this genome)]
Step 1: D-Erythrose 4-phosphate <=> 4-Phospho-D-erythronate. D-Erythrose 4-phosphate + NAD+ + H2O <=> 4-Phospho-D-erythronate + NADH + H+ (R01825, EC 1.2.1.72). Catalysed by D-erythrose 4-phosphate dehydrogenase: gapA (N175_13515).
Step 2: 4-Phospho-D-erythronate <=> 2-Oxo-3-hydroxy-4-phosphobutanoate. Reaction R04210.
Step 3: 2-Oxo-3-hydroxy-4-phosphobutanoate <=> O-Phospho-4-hydroxy-L-threonine. O-Phospho-4-hydroxy-L-threonine + 2-Oxoglutarate <=> 2-Oxo-3-hydroxy-4-phosphobutanoate + L-Glutamate (R05085, EC 2.6.1.52). Catalysed by phosphoserine aminotransferase: N175_09575.
Step 4: O-Phospho-4-hydroxy-L-threonine => 2-Amino-3-oxo-4-phosphonooxybutyrate. O-Phospho-4-hydroxy-L-threonine + NAD+ <=> 2-Amino-3-oxo-4-phosphonooxybutyrate + NADH + H+ (R05681, EC 1.1.1.262). Catalysed by 4-hydroxythreonine-4-phosphate dehydrogenase: pdxA (N175_13700).
Step 5: 2-Amino-3-oxo-4-phosphonooxybutyrate => 3-Amino-2-oxopropyl phosphate. 2-Amino-3-oxo-4-phosphonooxybutyrate <=> 3-Amino-2-oxopropyl phosphate + CO2 (R07406, EC 1.1.1.262). Catalysed by 4-hydroxythreonine-4-phosphate dehydrogenase: pdxA.
Step 6: 3-Amino-2-oxopropyl phosphate => Pyridoxine phosphate. Reaction R05838.
Step 7: Pyridoxine phosphate => Pyridoxal phosphate. Reaction R00278.

[Further reactions]
* O-Phospho-4-hydroxy-L-threonine => 4-Hydroxy-L-threonine. O-Phospho-4-hydroxy-L-threonine + H2O <=> 4-Hydroxy-L-threonine + Orthophosphate (R05086, EC 4.2.3.1). Catalysed by threonine synthase: N175_04210.

[Modules complete in this genome]
* Pyridoxal phosphate biosynthesis, erythrose-4P => pyridoxal-P (M00124)
